A KEGG organism pathway
Organism: rtea
The steps and any description are KEGG's general ones. This genome's genes are matched to them by orthology.

Reactions
* Acetyl-CoA => Acetoacetyl-CoA. 2 Acetyl-CoA <=> CoA + Acetoacetyl-CoA (R00238, EC 2.3.1.9). Catalysed by acetyl-CoA C-acetyltransferase: HK414_22395.
* Acetoacetyl-CoA => (R)-3-Hydroxybutanoyl-CoA. (R)-3-Hydroxybutanoyl-CoA + NADP+ <=> Acetoacetyl-CoA + NADPH + H+ (R01977, EC 1.1.1.36). Catalysed by acetoacetyl-CoA reductase: phbB (HK414_16660).
* 2-Phosphoglycolate => Glycolate. 2-Phosphoglycolate + H2O <=> Glycolate + Orthophosphate (R01334, EC 3.1.3.18). Catalysed by phosphoglycolate phosphatase: gph (HK414_02445), HK414_20530.
* Glycine => L-Serine. 5,10-Methylenetetrahydrofolate + Glycine + H2O <=> Tetrahydrofolate + L-Serine (R00945, EC 2.1.2.1). Catalysed by glycine hydroxymethyltransferase: HK414_01650.
* Hydroxypyruvate => D-Glycerate. D-Glycerate + NAD+ <=> Hydroxypyruvate + NADH + H+ (R01388, EC 1.1.1.81). Catalysed by glyoxylate/hydroxypyruvate/2-ketogluconate reductase: HK414_17825; glyoxylate/hydroxypyruvate reductase: HK414_22070.
* Hydroxypyruvate => D-Glycerate. D-Glycerate + NADP+ <=> Hydroxypyruvate + NADPH + H+ (R01392, EC 1.1.1.79, 1.1.1.81). Catalysed by glyoxylate/hydroxypyruvate/2-ketogluconate reductase: HK414_17825; glyoxylate/hydroxypyruvate reductase: HK414_22070.
* Glycine => Ammonia. Glycine + Tetrahydrofolate + NAD+ <=> 5,10-Methylenetetrahydrofolate + Ammonia + CO2 + NADH + H+ (R01221, EC 1.4.1.27). Catalysed by glycine cleavage system P protein (glycine dehydrogenase): gcvP (HK414_10175); glycine cleavage system H protein: gcvH (HK414_10180).
* Acetyl-CoA + Oxaloacetate <=> Citrate. Citrate + CoA <=> Acetyl-CoA + H2O + Oxaloacetate (R00351, EC 2.3.3.1). Catalysed by citrate synthase: HK414_01110, HK414_06810.
* Isocitrate => Glyoxylate. Isocitrate <=> Succinate + Glyoxylate (R00479, EC 4.1.3.1). Catalysed by isocitrate/methylisocitrate lyase: aceA (HK414_16840).
* Glycolate <=> Glyoxylate. Glycolate + NADP+ <=> Glyoxylate + NADPH + H+ (R00465, EC 1.1.1.79). Catalysed by glyoxylate/hydroxypyruvate/2-ketogluconate reductase: HK414_17825; glyoxylate/hydroxypyruvate reductase: HK414_22070.
* N-Formylderivatives => Formate. 10-Formyltetrahydrofolate + H2O <=> Formate + Tetrahydrofolate (R00944, EC 3.5.1.10). Catalysed by formyltetrahydrofolate deformylase: purU (HK414_27030).
* meso-Tartaric acid <=> 2-Hydroxy-3-oxosuccinate. meso-Tartaric acid + NAD+ <=> 2-Hydroxy-3-oxosuccinate + NADH + H+ (R02545, EC 1.1.1.93). Catalysed by tartrate dehydrogenase/decarboxylase / D-malate dehydrogenase: HK414_17760.
* (R,R)-Tartaric acid <=> 2-Hydroxy-3-oxosuccinate. (R,R)-Tartaric acid + NAD+ <=> 2-Hydroxy-3-oxosuccinate + NADH + H+ (R06180, EC 1.1.1.93). Catalysed by tartrate dehydrogenase/decarboxylase / D-malate dehydrogenase: HK414_17760.

This pathway is Glyoxylate and dicarboxylate metabolism - rtea.
KEGG pathway rtea00630
Class: Metabolism > Carbohydrate metabolism
